Path2Models BMID000000140370: D-Alanine metabolism
Organism: Starkeya novella (strain ATCC 8093 / DSM 506 / CCM 1077 / IAM 12100 / NBRC 12443 / NCIB 9113)
3 reactions and 5 genes.
The model assigns no subsystems; reactions are grouped by the KEGG pathway of their KEGG reaction, so a group may be only a fragment of its pathway. Arrows are two-way because the pipeline did not curate directions.

1. D-alanine:D-alanine ligase (ADP-forming) (MNXR614_i), EC 6.3.2.4
   H(+) + D-alanyl-D-alanine + ADP + phosphate <-> 2 D-alanine zwitterion + ATP  (intracellular)
   Genes: Snov_3140 or MetaCyc_GCS4_3174_MONOMER
   KEGG R01150

2. D-Alanine:2-oxoglutarate aminotransferase (MNXR629_i), EC 2.6.1.21
   pyruvate + D-glutamate <-> D-alanine zwitterion + 2-oxoglutarate  (intracellular)
   Genes: Snov_1778
   KEGG R01148

3. alanine racemase (MNXR626_i), EC 5.1.1.1
   D-alanine zwitterion <-> L-alanine zwitterion  (intracellular)
   Genes: Snov_1077 or MetaCyc_GCS4_1088_MONOMER
   KEGG R00401

Genes: Snov_3140, MetaCyc_GCS4_3174_MONOMER, Snov_1778, Snov_1077, MetaCyc_GCS4_1088_MONOMER